Plant polysaccharide degradation in Bacillus atrophaeus UCMB 5137
Subsystem of AGORA2 Bacillus atrophaeus UCMB 5137, a genome-scale metabolic model of Bacillus atrophaeus UCMB 5137, version 2.01. It holds 8 reactions and 11 genes.

reaction | equation | compartment | EC | gene rule | PMID
ABGAFT: UDP-apiose:apigenin 7-O-beta-D-glucoside 2-O-beta-D-apiofuranosyltransferase | Apigenin 7-O-beta-D-glucoside + UDP-apiose ⇌ Apigenin 7-O-[beta-D-apiosyl-(1->2)-beta-D-glucoside] + H+ + UDP | cytosol | - | D068_RS13825 | -
ARABASE3e: arabinotriose arabinosidase | Arabinotriose + 2 H2O → 3 L-arabinose | extracellular space | 3.2.1.55 | (WP_010789430.1 or D068_RS13280 or WP_010789413.1) or D068_RS13385 | -
ARABPT: ATP:L-arabinose 1-phosphotransferase | L-arabinose + ATP ⇌ ADP + beta-L-Arabinose 1-phosphate | cytosol | - | WP_010789747.1 or D068_RS14370 | -
GALS3: a-galactosidase (melibiose) | H2O + Melibiose → D-Galactose + D-glucose | cytosol | 3.2.1.22 | D068_RS02315 or WP_010787890.1 | -
STYSGH: a-galactosidase (stachyose) | H2O + Stachyose ⇌ D-Galactose + Raffinose | cytosol | 3.2.1.22 | D068_RS02315 or WP_010787890.1 | -
RAFGH: Raffinose galactohydrolase | H2O + Raffinose → D-Galactose + Sucrose | cytosol | 3.2.1.22 | WP_010787890.1 or D068_RS02315 | -
SUCR: sucrose hydrolyzing enzyme | H2O + Sucrose → D-Fructose + D-glucose | cytosol | 3.2.1.26 | D068_RS11140 | -
VCNH: Vicianin hydrolase | Benzaldehyde cyanohydrin + Vicianose ⇌ H2O + (R)-Vicianin | cytosol | - | D068_RS01795 | -

Genes: D068_RS13825, WP_010789430.1, D068_RS13280, WP_010789413.1, D068_RS13385, WP_010789747.1, D068_RS14370, D068_RS02315, WP_010787890.1, D068_RS11140, D068_RS01795